Organism: Saccharomyces cerevisiae S288C
Source: YMDB

Proteins:
Probable 1-acyl-sn-glycerol-3-phosphate acyltransferase (SLC1, YDL052C, P33333); Glycerol-3-phosphate O-acyltransferase 1 (GPT1, YBL011W, P32784); Glycerol-3-phosphate O-acyltransferase 2 (GPT2, YKR067W, P36148); Lysophospholipid acyltransferase (ALE1, YOR175C, Q08548); CDP-diacylglycerol--glycerol-3-phosphate 3-phosphatidyltransferase (PGS1, YCL004W, P25578); Phosphatidate cytidylyltransferase (CDS1, YBR029C, P38221); Cardiolipin synthase (CRD1, YDL142C, Q07560); Lipase 5 (TGL5, YOR081C, Q12043); Lipase 4 (TGL4, YKR089C, P36165); Phosphatidylglycerophosphatase GEP4, mitochondrial (GEP4, YHR100C, P38812); Taz1p (N1NWI7); Cld1p (N1P9W4); Mitochondrial distribution and morphology protein 35 (MDM35, YKL053C-A, O60200); Mitochondrial distribution and morphology protein 10 (MDM10, YAL010C, P18409); Maintenance of mitochondrial morphology protein 1 (MMM1, YLL006W, P41800); Mitochondrial distribution and morphology protein 34 (MDM34, YGL219C, P53083); Phosphatidate cytidylyltransferase, mitochondrial (TAM41, YGR046W, P53230); Protein UPS1, mitochondrial (UPS1, YLR193C, Q05776); Lysophosphatidic acid:oleoyl-CoA acyltransferase 1 (LOA1, YPR139C, Q06508); Mitochondrial distribution and morphology protein 12 (MDM12, YOL009C, Q92328)

Metabolites:
Coenzyme A; Glycerol 3-phosphate; Pyrophosphate; LPA(16:0/0:0); Cytidine triphosphate; Palmityl-CoA; Dihydroxyacetone phosphate; Cytidine monophosphate; NADPH; NADP; hexadec-2-enoyl-CoA; palmitoyl-CoA; hydron; water; phosphate; PA(16:0/16:1(9Z)); CL(14:0/18:0/20:1(13Z)/20:1(13Z)); 1-MLCL(0:0/16:0/16:0/16:0); 2-MLCL(16:0/16:0/16:0/0:0); CDP-DG(14:0/18:0); CDP-DG(20:1(13Z)/20:1(13Z)); PA(14:0/18:0); PGP(14:0/18:0); PG(14:0/18:0); Glycerone phosphate

Reactions of these enzymes among the pathway's metabolites:
1. PA(14:0/18:0) + Hydrogen Ion + Cytidine triphosphate => Pyrophosphate + CDP-DG(14:0/18:0); enzyme: Phosphatidate cytidylyltransferase (CDS1), Phosphatidate cytidylyltransferase, mitochondrial (TAM41)
2. CDP-DG(14:0/18:0) + Glycerol 3-phosphate => PGP(14:0/18:0) + Hydrogen Ion + Cytidine monophosphate; enzyme: CDP-diacylglycerol--glycerol-3-phosphate 3-phosphatidyltransferase (PGS1)
3. PGP(14:0/18:0) + Water => Phosphate + PG(14:0/18:0); enzyme: Phosphatidylglycerophosphatase GEP4, mitochondrial (GEP4)
4. PG(14:0/18:0) + CDP-DG(20:1(13Z)/20:1(13Z)) => Cytidine monophosphate + Hydrogen Ion + CL(14:0/18:0/20:1(13Z)/20:1(13Z)); enzyme: Cardiolipin synthase (CRD1)
5. CL(14:0/18:0/20:1(13Z)/20:1(13Z)) => 1-MLCL(0:0/16:0/16:0/16:0); enzyme: Cld1p (N1P9W4)
6. 2-MLCL(16:0/16:0/16:0/0:0) => CL(14:0/18:0/20:1(13Z)/20:1(13Z)); enzyme: Taz1p (N1NWI7)

Pathway: Cardiolipin Biosynthesis CL(14:0/18:0/20:1(13Z)/20:1(13Z)) (PW009262)